One subsystem of 1196159.3 (emmamglass/PATHGENN), a genome-scale metabolic model of Listeria monocytogenes serotype 4b str. 81-0558: 14 reactions and 28 genes.
The model file names no subsystems; reactions are grouped by the subsystem or pathway that their identifiers have in BiGG, VMH, KEGG or MetaCyc, so a group may be only a fragment of its pathway.
The model names genes by KEGG entries, such as lmf:LMOf2365_1272. These are probably homologs, not this organism's own genes.

1. rxn11965, EC 2.7.1.69
   TRHL + Protein N-pros-phosphohistidine ⇌ Trehalose 6-phosphate + Protein histidine  (cytosol)
   Genes: lmf:LMOf2365_1272 or lmn:LM5578_1099

2. Alpha,Alpha-Trehalose-6-Phosphate Phosphoglucohydrolase, EC 3.2.1.122
   Trehalose 6-phosphate + H2O ⇌ ALPHA-D-GLUCOSE + 6-O-phosphonato-alpha-D-glucopyranose  (cytosol)
   Genes: lmf:LMOf2365_0879 or lmf:LMOf2365_1271

3. maltose glucohydrolase, EC 3.2.1.20
   Maltose + H2O ⇌ 2 ALPHA-D-GLUCOSE  (cytosol)
   Genes: hba:Hbal_2466 or saca:FFV09_16835 or fln:FLA_4894 or lmf:LMOf2365_0194 or cay:CEA_G2898

4. R06088, EC 3.2.1.20, 3.2.1.26, 3.2.1.48
   H2O + Sucrose ⇌ FRUCTOSE + ALPHA-D-GLUCOSE  (cytosol)
   Genes: hba:Hbal_2466 or saca:FFV09_16835 or fln:FLA_4894 or lmf:LMOf2365_0194 or cay:CEA_G2898

5. Isomaltose 6-alpha-D-glucanohydrolase, EC 3.2.1.10
   Brachiose + H2O ⇌ beta-D-Glucose + ALPHA-D-GLUCOSE  (cytosol)
   Genes: lmf:LMOf2365_0195 or lmf:LMOf2365_0270

6. Cellobiose Glucohydrolase, EC 3.2.1.21
   CELB + H2O ⇌ 2 beta-D-Glucose  (cytosol)
   Genes: now:GBF35_11770 or lmf:LMOf2365_1753 or noa:BKM31_32915 or lmf:LMOf2365_2772 or lmf:LMOf2365_0388

7. Cellobiose:Phosphate Alpha-D-Glucosyltransferase, EC 2.4.1.20
   Glucose-1-phosphate + beta-D-Glucose → beta-Cellobiose + Phosphate  (cytosol)
   Genes: ial:IALB_1177

8. Maltose:phosphate 1-beta-D-glucosyltransferase, EC 2.4.1.8
   beta-D-Glucose 1-phosphate + ALPHA-D-GLUCOSE → Phosphate + Maltose  (cytosol)
   Genes: lmf:LMOf2365_2155

9. Protein-N(pai)-phosphohistidine:sugar N(pai)-phosphotransferase, EC 2.7.1.69
   Maltose + Protein N-pros-phosphohistidine ⇌ maltose-6-phosphate + Protein histidine  (cytosol)
   Genes: lmn:LM5578_1099

10. R06212, EC 2.7.1.69
   Sucrose + Protein N-pros-phosphohistidine ⇌ 6-Phosphosucrose + Protein histidine  (cytosol)
   Genes: rum:CK1_30570 or lmf:LMOf2365_1681 or cpat:CLPA_c29830

11. Hexokinase, EC 2.7.1.1, 2.7.1.4
   ATP + FRUCTOSE ⇌ ADP + H+ + 6-O-phosphonato-beta-D-fructofuranose  (cytosol)
   Genes: lmf:LMOf2365_0829

12. beta-D-Glucose 1-phosphate 1,6-phosphomutase, EC 5.4.2.6
   beta-D-Glucose 1-phosphate ⇌ beta-D-Glucose 6-phosphate  (cytosol)
   Genes: csh:Closa_0870 or lmt:LMRG_01867 or rhoz:GXP67_35640 or agw:QT03_C0001G1306

13. Sucrose:Phosphate Alpha-D-Glucosyltransferase, EC 2.4.1.7
   Phosphate + Sucrose ⇌ D-Fructose + Glucose-1-phosphate  (cytosol)
   Genes: lmf:LMOf2365_0271 or dori:FH5T_18340

14. D-Glucoside glucohydrolase, EC 3.2.1.21
   D-Glucoside + H2O ⇌ ROH + D-Glucose  (cytosol)
   Genes: now:GBF35_11770 or lmf:LMOf2365_1753 or noa:BKM31_32915 or lmf:LMOf2365_2772 or lmf:LMOf2365_0388

Subsystem: Starch and sucrose metabolism